Reactions with no subsystem in an organism or community that the file does not name (part 5 of 5)
Subsystem of Clostridium beijerincki beijerinckii NCIMB 8052 SEED model (ModelSEED/ProjectNotebooks), a genome-scale metabolic model of an organism or community that the file does not name. It holds 654 reactions and 559 genes.

492. Dipeptide transport via ABC system (ala-glu) (rxn05541), EC 3.A.1.5.-
   H2O [cytosol] + ATP [cytosol] + ala-L-glu-L [extracellular] => ADP [cytosol] + Phosphate [cytosol] + H+ [cytosol] + ala-L-glu-L [cytosol]
   Genes: (peg.351) or (peg.3897 and peg.3898 and peg.3899 and peg.3900 and peg.3901) or (peg.4844 and peg.4845 and peg.4846 and peg.4847 and peg.4848)

493. Dipeptide transport via ABC system (gly-gln) (rxn05547), EC 3.6.3.23, 3.A.1.5.-
   H2O [cytosol] + ATP [cytosol] + Gly-Gln [extracellular] => ADP [cytosol] + Phosphate [cytosol] + H+ [cytosol] + Gly-Gln [cytosol]
   Genes: (peg.351) or (peg.3897 and peg.3898 and peg.3899 and peg.3900 and peg.3901) or (peg.4844 and peg.4845 and peg.4846 and peg.4847 and peg.4848)

494. L-Methionine ABC transport (rxn05219), EC 3.6.3.22
   H2O [cytosol] + ATP [cytosol] + L-Methionine [extracellular] => ADP [cytosol] + Phosphate [cytosol] + L-Methionine [cytosol] + H+ [cytosol]
   Genes: peg.1075

495. Branched chain amino acid:H+ symporter (Isoleucine) (rxn05244)
   H+ [extracellular] + L-Isoleucine [extracellular] <=> H+ [cytosol] + L-Isoleucine [cytosol]
   Genes: peg.1462

496. ATP:D-ribulose 5-phosphotransferase (rxn01114), EC 2.7.1.16
   ATP + D-Ribulose <=> ADP + D-Ribulose5-phosphate  (cytosol)
   Genes: peg.4371

497. Nitrate-ABC transport (rxn05171), EC 3.6.3.26, 7.3.2.e
   H2O [cytosol] + ATP [cytosol] + Nitrate [extracellular] => ADP [cytosol] + Phosphate [cytosol] + H+ [cytosol] + Nitrate [cytosol]
   Genes: (peg.1032) or (peg.601)

498. isotetradecanoyl-lipoteichoic acid synthesis (n=24), linked, N-acetylglucosamine substituted (rxn10312), EC 2.7.8.-
   24 UDP-N-acetylglucosamine + Isotetradecanoyllipoteichoic acid (n=24), linked, unsubstituted <=> 24 UDP + Isotetradecanoyllipoteichoic acid (n=24), linked, N-acetyl-D-glucosamine  (cytosol)
   Genes: peg.1388

499. ATP:L-rhamnulose 1-phosphotransferase (rxn01390), EC 2.7.1.5
   ATP + L-Lyxulose <=> ADP + L-Xylulose 1-phosphate  (cytosol)
   Genes: peg.443

500. Dipeptide transport via ABC system (gly-asn) (rxn05546), EC 3.A.1.5.-
   H2O [cytosol] + ATP [cytosol] + gly-asn-L [extracellular] => ADP [cytosol] + Phosphate [cytosol] + H+ [cytosol] + gly-asn-L [cytosol]
   Genes: (peg.351) or (peg.3897 and peg.3898 and peg.3899 and peg.3900 and peg.3901) or (peg.4844 and peg.4845 and peg.4846 and peg.4847 and peg.4848)

501. (S)-Hydroxydecanoyl-CoA:NAD+ oxidoreductase (rxn03244), EC 1.1.1.35
   NAD + (S)-Hydroxydecanoyl-CoA <=> NADH + H+ + 3-Oxodecanoyl-CoA  (cytosol)
   Genes: peg.323

502. FACOAL170(anteiso) (rxn05251), EC 6.2.1.3
   ATP + CoA + H+ + fa12 => PPi + AMP + fa12coa  (cytosol)
   Genes: (peg.2073) or (peg.254) or (peg.680 and peg.682)

503. cadmium transport out via ABC system (rxn05516), EC 3.6.3.3, 3.6.3.46, 3.A.3.-.-
   H2O [cytosol] + ATP [cytosol] + Cd2+ [cytosol] => ADP [cytosol] + Phosphate [cytosol] + H+ [cytosol] + Cd2+ [extracellular]
   Genes: (peg.4719) or (peg.604)

504. Maltotriose transport via ABC system (rxn05608), EC 3.6.3.18
   H2O [cytosol] + ATP [cytosol] + Amylotriose [extracellular] => ADP [cytosol] + Phosphate [cytosol] + H+ [cytosol] + Amylotriose [cytosol]
   Genes: peg.3432 and peg.3433 and peg.855

505. calcium transport in/out via proton antiporter (rxn05514), EC 2.A.19.-.-
   Ca2+ [cytosol] + H+ [extracellular] <=> Ca2+ [extracellular] + H+ [cytosol]
   Genes: peg.1879

506. Phosphoenolpyruvate:UDP-N-acetyl-D-glucosamine (rxn00461), EC 2.5.1.7
   UDP-N-acetylglucosamine + Phosphoenolpyruvate <=> Phosphate + H+ + UDP-N-acetylglucosamine enolpyruvate  (cytosol)
   Genes: (peg.419) or (peg.4978)

507. UDP-N-acetylmuramate:NADP+ oxidoreductase (rxn02285), EC 1.1.1.158
   NADPH + H+ + UDP-N-acetylglucosamine enolpyruvate => NADP + UDP-MurNAc  (cytosol)
   Genes: peg.4774

508. dihydoorotic acid dehydrogenase (quinone8) (rxn08335), EC 1.3.3.1
   S-Dihydroorotate + Ubiquinone-8 => Orotate + Ubiquinol-8  (cytosol)
   Genes: peg.1861

509. 6-methyl-heptanoyl-ACP:malonyl-[acyl-carrier-protein] C-acyltransferase (decarboxylating) (rxn05417), EC 2.3.1.0
   H+ + Malonyl-acyl-carrierprotein- + 6-methyl-heptanoyl-ACP => CO2 + ACP + 8-methyl-3-oxo-nonanoyl-ACP  (cytosol)
   Genes: (peg.1062 and peg.1066) or (peg.1062 and peg.3909) or (peg.1066 and peg.3952) or (peg.3909 and peg.3952)

510. 8-methyl-3-oxo-nonanoyl-ACP:NADP+ oxidoreductase (rxn05418), EC 1.1.1.0
   NADPH + H+ + 8-methyl-3-oxo-nonanoyl-ACP <=> NADP + 8-methyl-3-hydroxy-nonanoyl-ACP  (cytosol)
   Genes: (peg.1065) or (peg.2366) or (peg.3459)

511. 8-methyl-3-hydroxy-nonanoyl-ACP hydro-lyase (rxn05419), EC 4.2.1.0
   8-methyl-3-hydroxy-nonanoyl-ACP <=> H2O + 8-methyl-trans-non-2-enoyl-ACP  (cytosol)
   Genes: peg.1068

512. 2-dehydro-3-deoxy-D-gluconate transport via proton symport, reversible (rxn05681)
   H+ [extracellular] + 2-keto-3-deoxygluconate [extracellular] <=> H+ [cytosol] + 2-keto-3-deoxygluconate [cytosol]
   Genes: (peg.2427) or (peg.3927)

513. anteisopentadecanoyl-lipoteichoic acid synthesis (n=24), linked, glucose substituted (rxn10305), EC 2.4.1.52
   24 UDP-glucose + Anteisopentadecanoyllipoteichoic acid (n=24), linked, unsubstituted <=> 24 UDP + Anteisopentadecanoyllipoteichoic acid (n=24), linked, glucose substituted  (cytosol)
   Genes: peg.4653

514. NADPH Quinone Reductase (Ubiquinone-8) (rxn08977), EC 1.6.99.6
   NADPH + H+ + Ubiquinone-8 => NADP + Ubiquinol-8  (cytosol)
   Genes: peg.2939

515. acyl-CoA dehydrogenase (tetradecanoyl-CoA) (rxn10014), EC 1.3.99.3
   NADH + H+ + (2E)-Tetradecenoyl-CoA => NAD + Myristoyl-CoA  (cytosol)
   Genes: peg.4972

516. L-methionine S-oxide transport via ABC system (rxn05613)
   H2O [cytosol] + ATP [cytosol] + L-Methionine S-oxide [extracellular] => ADP [cytosol] + Phosphate [cytosol] + H+ [cytosol] + L-Methionine S-oxide [cytosol]
   Genes: peg.1075

517. Lysophospholipase L1 (2-acylglycerophosphoethanolamine, n-C18:0) (periplasm) (rxn08808), EC 3.1.1.5
   H2O + H+ + L-2-Lysophosphatidylethanolamine => Glycerophosphoethanolamine + ocdca  (cytosol)
   Genes: (peg.1295) or (peg.2098) or (peg.4058) or (peg.4572)

518. Dipeptide transport via ABC system (gly-asp) (rxn05537), EC 3.6.3.23
   H2O [cytosol] + ATP [cytosol] + gly-asp-L [extracellular] => ADP [cytosol] + Phosphate [cytosol] + H+ [cytosol] + gly-asp-L [cytosol]
   Genes: (peg.351) or (peg.3897 and peg.3898 and peg.3899 and peg.3900 and peg.3901) or (peg.4844 and peg.4845 and peg.4846 and peg.4847 and peg.4848)

519. cysteate transport via ABC system (rxn05599)
   H2O [cytosol] + ATP [cytosol] + L-Cysteate [extracellular] => ADP [cytosol] + Phosphate [cytosol] + H+ [cytosol] + L-Cysteate [cytosol]
   Genes: (peg.1034 and peg.608) or (peg.1034 and peg.613)

520. Mercury (Hg+2) ABC transporter (rxn10343)
   H2O [cytosol] + ATP [cytosol] + Hg2+ [cytosol] => ADP [cytosol] + Phosphate [cytosol] + H+ [cytosol] + Hg2+ [extracellular]
   Genes: (peg.4719) or (peg.604)

521. L-Arginine-ABC transport (rxn05154), EC 3.6.3.21, 3.A.1.3.-
   H2O [cytosol] + ATP [cytosol] + L-Arginine [extracellular] => ADP [cytosol] + Phosphate [cytosol] + L-Arginine [cytosol] + H+ [cytosol]
   Genes: peg.1651

522. Ferrichrome ABC transport (rxn05188)
   H2O [cytosol] + ATP [cytosol] + Ferrichrome [extracellular] => ADP [cytosol] + Phosphate [cytosol] + H+ [cytosol] + Ferrichrome [cytosol]
   Genes: peg.2115 and peg.2116 and peg.2117 and peg.2118

523. butanesulfonate transport via ABC system (rxn05512)
   H2O [cytosol] + ATP [cytosol] + butanesulfonate [extracellular] => ADP [cytosol] + Phosphate [cytosol] + H+ [cytosol] + butanesulfonate [cytosol]
   Genes: (peg.1034 and peg.608) or (peg.1034 and peg.613)

524. ATP:GTP 3'-pyrophosphotransferase (rxn00303), EC 2.7.6.5
   ATP + GTP <=> AMP + Guanosine 5'-triphosphate,3'-diphosphate  (cytosol)
   Genes: (peg.1300) or (peg.1526) or (peg.2303) or (peg.4520)

525. 10-methyl-undecanoyl-ACP:malonyl-[acyl-carrier-protein] C-acyltransferase (decarboxylating) (rxn05425), EC 2.3.1.0
   H+ + Malonyl-acyl-carrierprotein- + 10-methyl-undecanoyl-ACP => CO2 + ACP + 12-methyl-3-oxo-tridecanoyl-ACP  (cytosol)
   Genes: (peg.1062 and peg.1066) or (peg.1062 and peg.3909) or (peg.1066 and peg.3952) or (peg.3909 and peg.3952)

526. 12-methyl-3-oxo-tridecanoyl-ACP:NADP+ oxidoreductase (rxn05426), EC 1.1.1.0
   NADPH + H+ + 12-methyl-3-oxo-tridecanoyl-ACP <=> NADP + 12-methyl-3-hydroxy-tridecanoyl-ACP  (cytosol)
   Genes: (peg.1065) or (peg.2366) or (peg.3459)

527. 12-methyl-3-hydroxy-tridecanoyl-ACP hydro-lyase (rxn05427), EC 4.2.1.0
   12-methyl-3-hydroxy-tridecanoyl-ACP <=> H2O + 12-methyl-trans-tridec-2-enoyl-ACP  (cytosol)
   Genes: peg.1068

528. hexanesulfonate transport via ABC system (rxn05585)
   H2O [cytosol] + ATP [cytosol] + hexanesulfonate [extracellular] => ADP [cytosol] + Phosphate [cytosol] + H+ [cytosol] + hexanesulfonate [cytosol]
   Genes: (peg.1034 and peg.608) or (peg.1034 and peg.613)

529. citrate uptake (rxn05211), EC 2.A.1.6.-
   H+ [cytosol] + Citrate [cytosol] => H+ [extracellular] + Citrate [extracellular]
   Genes: (peg.2019) or (peg.3286)

530. L-lactate reversible transport via proton symport (rxn05602)
   H+ [extracellular] + L-Lactate [extracellular] <=> H+ [cytosol] + L-Lactate [cytosol]
   Genes: peg.2841

531. Undecaprenyl-diphospho-N-acetylmuramoyl-(N-acetylglucosamine)- (rxn03406), EC 6.3.1.2
   ATP + NH3 + Undecaprenyl-diphospho-N-acetylmuramoyl-(N-acetylglucosamine)-L-alanyl-D-glutamyl-L-lysyl-D-alanyl-D-alanine => ADP + Phosphate + H+ + Undecaprenyl-diphospho-N-acetylmuramoyl-(N-acetylglucosamine)-L-alanyl-D-glutaminyl-L-lysyl-D-alanyl-D-alanine  (cytosol)
   Genes: peg.4126

532. Dipeptide transport via ABC system (ala-gly) (rxn05542), EC 3.6.3.23, 3.A.1.5.-
   H2O [cytosol] + ATP [cytosol] + L-alanylglycine [extracellular] => ADP [cytosol] + Phosphate [cytosol] + H+ [cytosol] + L-alanylglycine [cytosol]
   Genes: (peg.351) or (peg.3897 and peg.3898 and peg.3899 and peg.3900 and peg.3901) or (peg.4844 and peg.4845 and peg.4846 and peg.4847 and peg.4848)

533. MOPS transport via ABC system (rxn05620)
   H2O [cytosol] + ATP [cytosol] + MOPS [extracellular] => ADP [cytosol] + Phosphate [cytosol] + H+ [cytosol] + MOPS [cytosol]
   Genes: (peg.1034 and peg.608) or (peg.1034 and peg.613)

534. 8-methyl-nonanoyl-ACP:malonyl-[acyl-carrier-protein] C-acyltransferase (decarboxylating) (rxn05421), EC 2.3.1.0
   H+ + Malonyl-acyl-carrierprotein- + 8-methyl-nonanoyl-ACP => CO2 + ACP + 10-methyl-3-oxo-undecanoyl-ACP  (cytosol)
   Genes: (peg.1062 and peg.1066) or (peg.1062 and peg.3909) or (peg.1066 and peg.3952) or (peg.3909 and peg.3952)

535. 10-methyl-3-oxo-undecanoyl-ACP:NADP+ oxidoreductase (rxn05422), EC 1.1.1.0
   NADPH + H+ + 10-methyl-3-oxo-undecanoyl-ACP <=> NADP + 10-methyl-3-hydroxy-undecanoyl-ACP  (cytosol)
   Genes: (peg.1065) or (peg.2366) or (peg.3459)

536. 10-methyl-3-hydroxy-undecanoyl-ACP hydro-lyase (rxn05423), EC 4.2.1.0
   10-methyl-3-hydroxy-undecanoyl-ACP <=> H2O + 10-methyl-trans-undec-2-enoyl-ACP  (cytosol)
   Genes: peg.1068

537. inositol transport in via proton symport (rxn05593)
   H+ [extracellular] + L-Inositol [extracellular] <=> H+ [cytosol] + L-Inositol [cytosol]
   Genes: peg.4464

538. O-Phospho-4-hydroxy-L-threonine phospho-lyase (adding water) (rxn03446), EC 4.2.3.1
   H2O + 4-(Phosphonooxy)-threonine => Phosphate + H+ + 4-Hydroxy-L-threonine  (cytosol)
   Genes: peg.1283

539. D-Galactose ABC transport (rxn05162)
   H2O [cytosol] + ATP [cytosol] + Galactose [extracellular] => ADP [cytosol] + Phosphate [cytosol] + H+ [cytosol] + Galactose [cytosol]
   Genes: peg.4765

540. Guanosine-3',5'-bis(diphosphate) 3'-pyrophosphohydrolase (rxn00242), EC 3.1.7.2
   H2O + Guanosine 3',5'-bis(diphosphate) => PPi + GDP  (cytosol)
   Genes: peg.3229

541. Cob(1)alamin transport via ABC system (rxn10147), EC 3.6.3.33
   H2O [cytosol] + ATP [cytosol] + Cbl [extracellular] => ADP [cytosol] + Phosphate [cytosol] + H+ [cytosol] + Cbl [cytosol]
   Genes: (peg.3629 and peg.3630 and peg.3631) or (peg.4421 and peg.4422 and peg.4423)

542. cytochrome oxidase bo3 (ubiquinol-8: 2.5 protons) (rxn10113)
   0.5 O2 [cytosol] + 2.5 H+ [cytosol] + Ubiquinol-8 [cytosol] => H2O [cytosol] + 2.5 H+ [extracellular] + Ubiquinone-8 [cytosol]
   Genes: peg.3040 and peg.3041

543. L-tryptophan transport in via proton symport (rxn05663), EC 2.A.3.1.-
   L-Tryptophan [extracellular] + H+ [extracellular] <=> L-Tryptophan [cytosol] + H+ [cytosol]
   Genes: peg.649

544. Thiosulfate-ABC transport (rxn05176), EC 3.6.3.25, 7.3.2.d
   H2O [cytosol] + ATP [cytosol] + H2S2O3 [extracellular] => ADP [cytosol] + Phosphate [cytosol] + H+ [cytosol] + H2S2O3 [cytosol]
   Genes: peg.4110

545. Proton sodium antiport (rxn05209)
   H+ [cytosol] + Na+ [extracellular] <=> H+ [extracellular] + Na+ [cytosol]
   Genes: (peg.2697) or (peg.2866)

546. Dipeptide transport via ABC system (gly-met) (rxn05535), EC 3.6.3.23, 3.A.1.5.-
   H2O [cytosol] + ATP [cytosol] + Gly-Met [extracellular] => ADP [cytosol] + Phosphate [cytosol] + H+ [cytosol] + Gly-Met [cytosol]
   Genes: (peg.351) or (peg.3897 and peg.3898 and peg.3899 and peg.3900 and peg.3901) or (peg.4844 and peg.4845 and peg.4846 and peg.4847 and peg.4848)

547. Uracil ion-coupled transport (rxn05197), EC 2.A.40.-.-
   H+ [extracellular] + Uracil [extracellular] <=> H+ [cytosol] + Uracil [cytosol]
   Genes: peg.1697

548. mRNA synthesis (rxn05295)
   0.7706 ATP + 0.9496 GTP + 0.5853 CTP + 0.6331 UTP <=> 2.9386 PPi + mRNA  (cytosol)
   Genes: (peg.1092 and peg.1162 and peg.1171 and peg.1191 and peg.144 and peg.145 and peg.180 and peg.1872 and peg.4906 and peg.5019 and peg.590) or (peg.1092 and peg.1162 and peg.1171 and peg.1191 and peg.144 and peg.145 and peg.180 and peg.1872 and peg.5019 and peg.590 and peg.847) or (peg.1092 and peg.1162 and peg.1171 and peg.1191 and peg.144 and peg.145 and peg.180 and peg.4906 and peg.4948 and peg.5019 and peg.590) or (peg.1092 and peg.1162 and peg.1171 and peg.1191 and peg.144 and peg.145 and peg.180 and peg.4948 and peg.5019 and peg.590 and peg.847)

549. UDP-N-acetyl-D-glucosamine 4-epimerase (rxn00295), EC 5.1.3.7
   UDP-N-acetylglucosamine <=> UDP-N-acetyl-D-galactosamine  (cytosol)
   Genes: (peg.3587) or (peg.4339) or (peg.4630)

550. (S)-Hydroxyhexanoyl-CoA:NAD+ oxidoreductase (rxn03249), EC 1.1.1.35
   NAD + (S)-Hydroxyhexanoyl-CoA <=> NADH + H+ + 3-Oxohexanoyl-CoA  (cytosol)
   Genes: peg.323

551. D-galactonate transport via proton symport, reversible (rxn10160)
   H+ [extracellular] + D-Galactonate [extracellular] <=> H+ [cytosol] + D-Galactonate [cytosol]
   Genes: peg.4447

552. Dipeptide transport via ABC system (ala-his) (rxn05543), EC 3.6.3.23, 3.A.1.5.-
   H2O [cytosol] + ATP [cytosol] + Ala-His [extracellular] => ADP [cytosol] + Phosphate [cytosol] + H+ [cytosol] + Ala-His [cytosol]
   Genes: (peg.351) or (peg.3897 and peg.3898 and peg.3899 and peg.3900 and peg.3901) or (peg.4844 and peg.4845 and peg.4846 and peg.4847 and peg.4848)

553. anteisopentadecanoyl-lipoteichoic acid synthesis (n=24), linked, N-acetylglucosamine substituted (rxn10314), EC 2.7.8.-
   24 UDP-N-acetylglucosamine + Anteisopentadecanoyllipoteichoic acid (n=24), linked, unsubstituted <=> 24 UDP + Anteisopentadecanoyllipoteichoic acid (n=24), linked, N-acetyl-D-glucosamine  (cytosol)
   Genes: peg.1388

554. D-Xylose-ABC transport (rxn05167)
   H2O [cytosol] + ATP [cytosol] + Xylose [extracellular] => ADP [cytosol] + Phosphate [cytosol] + H+ [cytosol] + Xylose [cytosol]
   Genes: peg.2350 and peg.2351 and peg.2352

555. D-xylose transport in via proton symport (rxn05671)
   H+ [extracellular] + Xylose [extracellular] <=> H+ [cytosol] + Xylose [cytosol]
   Genes: (peg.109) or (peg.3691)

556. Gly-Leu ABC transporters (rxn12849), EC 3.A.1.5.-
   H2O [cytosol] + ATP [cytosol] + Gly-Leu [extracellular] => ADP [cytosol] + Phosphate [cytosol] + Gly-Leu [cytosol]
   Genes: (peg.351) or (peg.3897 and peg.3898 and peg.3899 and peg.3900 and peg.3901) or (peg.4844 and peg.4845 and peg.4846 and peg.4847 and peg.4848)

557. Lead (Pb+2) ABC transporter (rxn10344)
   H2O [cytosol] + ATP [cytosol] + Pb [cytosol] => ADP [cytosol] + Phosphate [cytosol] + H+ [cytosol] + Pb [extracellular]
   Genes: (peg.4719) or (peg.604)

558. cobalt transport in/out via permease (no H+) (rxn10474)
   Co2+ [extracellular] => Co2+ [cytosol]
   Genes: peg.1878

559. Dipeptide transport via ABC system (ala-asp) (rxn05533), EC 3.6.3.23, 3.A.1.5.-
   H2O [cytosol] + ATP [cytosol] + ala-L-asp-L [extracellular] => ADP [cytosol] + Phosphate [cytosol] + H+ [cytosol] + ala-L-asp-L [cytosol]
   Genes: (peg.351) or (peg.3897 and peg.3898 and peg.3899 and peg.3900 and peg.3901) or (peg.4844 and peg.4845 and peg.4846 and peg.4847 and peg.4848)

560. isohexadecanoyl-lipoteichoic acid synthesis (n=24), linked, N-acetylglucosamine substituted (rxn10315), EC 2.7.8.-
   24 UDP-N-acetylglucosamine + Isohexadecanoyllipoteichoic acid (n=24), linked, unsubstituted <=> 24 UDP + Isohexadecanoyllipoteichoic acid (n=24), linked, N-acetyl-D-glucosamine  (cytosol)
   Genes: peg.1388

561. FACOAL160(ISO) (rxn05250), EC 6.2.1.3
   ATP + CoA + H+ + fa6 => PPi + AMP + fa6coa  (cytosol)
   Genes: (peg.2073) or (peg.254) or (peg.680 and peg.682)

562. maltohexaose transport via ABC system (rxn10174)
   H2O [cytosol] + ATP [cytosol] + Maltohexaose [extracellular] => ADP [cytosol] + Phosphate [cytosol] + H+ [cytosol] + Maltohexaose [cytosol]
   Genes: (peg.3432 and peg.3433) or (peg.855)

563. D-alanine transport in via proton symport (rxn05494), EC 2.A.3.1.-
   H+ [extracellular] + D-Alanine [extracellular] <=> H+ [cytosol] + D-Alanine [cytosol]
   Genes: (peg.2845) or (peg.3892)

564. isopentadecanoyl-lipoteichoic acid synthesis (n=24), unlinked, D-alanine substituted (rxn10322)
   24 ATP + 24 D-Alanine + Isopentadecanoyllipoteichoic acid (n=24), linked, unsubstituted => 24 PPi + 24 AMP + Isopentadecanoyllipoteichoic acid (n=24), linked, D-alanine substituted  (cytosol)
   Genes: peg.4253

565. palmitoyl-lipoteichoic acid synthesis (n=24), unlinked, D-alanine substituted (rxn10316)
   24 ATP + 24 D-Alanine + Palmitoyllipoteichoic acid (n=24), linked, unsubstituted => 24 PPi + 24 AMP + Palmitoyllipoteichoic acid (n=24), linked, D-alanine substituted  (cytosol)
   Genes: peg.4253

566. isohexadecanoyl-lipoteichoic acid synthesis (n=24), unlinked, D-alanine substituted (rxn10324)
   24 ATP + 24 D-Alanine + Isohexadecanoyllipoteichoic acid (n=24), linked, unsubstituted => 24 PPi + 24 AMP + Isohexadecanoyllipoteichoic acid (n=24), linked, D-alanine substituted  (cytosol)
   Genes: peg.4253

567. myristoyl-lipoteichoic acid synthesis (n=24), unlinked, D-alanine substituted (rxn10317)
   24 ATP + 24 D-Alanine + Myristoyllipoteichoic acid (n=24), linked, unsubstituted => 24 PPi + 24 AMP + 2 H+ + Myristoyllipoteichoic acid (n=24), linked, D-alanine substituted  (cytosol)
   Genes: peg.4253

568. isotetradecanoyl-lipoteichoic acid synthesis (n=24), unlinked, D-alanine substituted (rxn10321)
   24 ATP + 24 D-Alanine + Isotetradecanoyllipoteichoic acid (n=24), linked, unsubstituted => 24 PPi + 24 AMP + Isotetradecanoyllipoteichoic acid (n=24), linked, D-alanine substituted  (cytosol)
   Genes: peg.4253

569. anteisopentadecanoyl-lipoteichoic acid synthesis (n=24), unlinked, D-alanine substituted (rxn10323)
   24 ATP + H+ + 24 D-Alanine + Anteisopentadecanoyllipoteichoic acid (n=24), linked, unsubstituted => 24 PPi + 24 AMP + Anteisopentadecanoyllipoteichoic acid (n=24), linked, D-alanine substituted  (cytosol)
   Genes: peg.4253

570. D-AlanineD-Alanine ligase (ADP-forming) (rxn00851), EC 6.3.2.4
   ATP + 2 D-Alanine => ADP + Phosphate + H+ + Ala-Ala  (cytosol)
   Genes: peg.578

571. UDP-N-acetylmuramoyl-L-alanyl-D-glutamyl-meso-2,6- (rxn03164), EC 6.3.2.10
   ATP + Ala-Ala + UDP-N-acetylmuramoyl-L-alanyl-D-gamma-glutamyl-meso-2-6-diaminopimelate => ADP + Phosphate + H+ + UDP-N-acetylmuramoyl-L-alanyl-D-glutamyl-6-carboxy-L-lysyl-D-alanyl- D-alanine  (cytosol)
   Genes: peg.1565

572. palmitoyl-lipoteichoic acid synthesis (n=24), linked, glucose substituted (rxn10298), EC 2.4.1.52
   24 UDP-glucose + Palmitoyllipoteichoic acid (n=24), linked, unsubstituted <=> 24 UDP + Palmitoyllipoteichoic acid (n=24), linked, glucose substituted  (cytosol)
   Genes: peg.4653

573. Maltose-ABC transport (rxn05170), EC 3.6.3.18, 3.6.3.19, 3.A.1.1.-
   H2O [cytosol] + ATP [cytosol] + Maltose [extracellular] => ADP [cytosol] + Phosphate [cytosol] + H+ [cytosol] + Maltose [cytosol]
   Genes: (peg.1429) or (peg.3432 and peg.3433) or (peg.855)

574. L-Proline-ABC transport (rxn05165), EC 3.6.3.22
   H2O [cytosol] + ATP [cytosol] + L-Proline [extracellular] => ADP [cytosol] + Phosphate [cytosol] + H+ [cytosol] + L-Proline [cytosol]
   Genes: peg.3472 and peg.3474

575. Gly-Phe ABC transporters (rxn12850), EC 3.A.1.5.-
   H2O [cytosol] + ATP [cytosol] + Gly-Phe [extracellular] => ADP [cytosol] + Phosphate [cytosol] + Gly-Phe [cytosol]
   Genes: (peg.351) or (peg.3897 and peg.3898 and peg.3899 and peg.3900 and peg.3901) or (peg.4844 and peg.4845 and peg.4846 and peg.4847 and peg.4848)

576. Choline-ABC transport (rxn05159)
   H2O [cytosol] + ATP [cytosol] + Choline [extracellular] => ADP [cytosol] + Phosphate [cytosol] + H+ [cytosol] + Choline [cytosol]
   Genes: peg.2827

577. Formate:NAD+ oxidoreductase (rxn00371), EC 1.2.1.2
   NAD + Formate => NADH + CO2  (cytosol)
   Genes: peg.3725

578. Putrescine-ABC transport (rxn05163), EC 3.6.3.31
   H2O [cytosol] + ATP [cytosol] + Putrescine [extracellular] => ADP [cytosol] + Phosphate [cytosol] + H+ [cytosol] + Putrescine [cytosol]
   Genes: peg.4854 and peg.4855 and peg.4856 and peg.4857

579. Cobalamin uptake in via ABC transport (rxn05515), EC 3.6.3.33
   H2O [cytosol] + ATP [cytosol] + Vitamin B12r [extracellular] => ADP [cytosol] + Phosphate [cytosol] + H+ [cytosol] + Vitamin B12r [cytosol]
   Genes: (peg.3629 and peg.3630 and peg.3631) or (peg.4421 and peg.4422 and peg.4423)

580. (S)-Dihydroorotate:oxygen oxidoreductase (rxn01360), EC 1.3.3.1
   O2 + S-Dihydroorotate => H2O2 + Orotate  (cytosol)
   Genes: peg.1861

581. (S)-3-Hydroxytetradecanoyl-CoA:NAD+ oxidoreductase (rxn06777), EC 1.1.1.35
   NAD + (S)-3-Hydroxytetradecanoyl-CoA <=> NADH + H+ + 3-Oxotetradecanoyl-CoA  (cytosol)
   Genes: peg.323

582. Dipeptide transport via ABC system (ala-thr) (rxn05545), EC 3.A.1.5.-
   H2O [cytosol] + ATP [cytosol] + ala-L-Thr-L [extracellular] => ADP [cytosol] + Phosphate [cytosol] + H+ [cytosol] + ala-L-Thr-L [cytosol]
   Genes: (peg.351) or (peg.3897 and peg.3898 and peg.3899 and peg.3900 and peg.3901) or (peg.4844 and peg.4845 and peg.4846 and peg.4847 and peg.4848)

583. Lysophospholipase L1 (2-acylglycerophosphoethanolamine, n-C18:0) (periplasm) (rxn10369), EC 3.1.1.5
   H2O + H+ + L-2-Lysophosphatidylethanolamine => Glycerophosphoethanolamine + ocdca_C18H35O2  (cytosol)
   Genes: (peg.1295) or (peg.2098) or (peg.4058) or (peg.4572)

584. acyl-CoA dehydrogenase (decanoyl-CoA) (rxn10012), EC 1.3.99.3
   NADH + H+ + (2E)-Decenoyl-CoA => NAD + Decanoyl-CoA  (cytosol)
   Genes: peg.4972

585. D-Methionine-ABC transport (rxn05183), EC 7.4.2.j
   H2O [cytosol] + ATP [cytosol] + D-Methionine [extracellular] => ADP [cytosol] + Phosphate [cytosol] + H+ [cytosol] + D-Methionine [cytosol]
   Genes: peg.1075

586. Dipeptide transport via ABC system (gly-pro-L) (rxn05538), EC 3.A.1.5.-
   H2O [cytosol] + ATP [cytosol] + gly-pro-L [extracellular] => ADP [cytosol] + Phosphate [cytosol] + H+ [cytosol] + gly-pro-L [cytosol]
   Genes: (peg.351) or (peg.3897 and peg.3898 and peg.3899 and peg.3900 and peg.3901) or (peg.4844 and peg.4845 and peg.4846 and peg.4847 and peg.4848)

587. aminopeptidase (rxn12638), EC 3.4.11.2
   H2O + gly-pro-L => Glycine + H+ + L-Proline  (cytosol)
   Genes: (peg.173) or (peg.1804) or (peg.198) or (peg.2668) or (peg.2698) or (peg.3545) or (peg.484)

588. isohexadecanoyl-lipoteichoic acid synthesis (n=24), linked, glucose substituted (rxn10306), EC 2.4.1.52
   24 UDP-glucose + Isohexadecanoyllipoteichoic acid (n=24), linked, unsubstituted <=> 24 UDP + Isohexadecanoyllipoteichoic acid (n=24), linked, glucose substituted  (cytosol)
   Genes: peg.4653

589. ITP:cytidine 5'-phosphotransferase (rxn00707), EC 2.7.1.48
   ITP + Cytidine <=> CMP + IDP  (cytosol)
   Genes: (peg.2510) or (peg.2725) or (peg.3986)

590. acyl-CoA dehydrogenase (hexanoyl-CoA) (rxn10010), EC 1.3.99.3
   NADH + H+ + (2E)-Hexenoyl-CoA => NAD + Hexanoyl-CoA  (cytosol)
   Genes: peg.4972

591. Nicotinate D-ribonucleotide phosphohydrolase (rxn02400), EC 3.1.3.5
   H2O + Nicotinate ribonucleotide => Phosphate + H+ + Nicotinate D-ribonucleoside  (cytosol)
   Genes: peg.632

592. Nicotinate D-ribonucleoside:orthophosphate ribosyltransferase (rxn01647), EC 2.4.2.1
   Phosphate + Nicotinate D-ribonucleoside <=> Niacin + Ribose 1-phosphate  (cytosol)
   Genes: (peg.3071) or (peg.4062)

593. N-Ribosylnicotinamide:orthophosphate ribosyltransferase (rxn01646), EC 2.4.2.1
   Phosphate + N-Ribosylnicotinamide <=> Nicotinamide + Ribose 1-phosphate  (cytosol)
   Genes: (peg.3071) or (peg.4062)

594. Nicotinamide ribonucleotide phosphohydrolase (rxn01670), EC 3.1.3.5
   H2O + Nicotinamide ribonucleotide => Phosphate + H+ + N-Ribosylnicotinamide  (cytosol)
   Genes: peg.632

595. Pyrophosphate phosphohydrolase (rxn00001), EC 3.6.1.1
   H2O + PPi => 2 Phosphate + 2 H+  (cytosol)
   Genes: peg.4165

596. isopentadecanoyl-lipoteichoic acid synthesis (n=24), linked, N-acetylglucosamine substituted (rxn10313), EC 2.7.8.-
   24 UDP-N-acetylglucosamine + Isopentadecanoyllipoteichoic acid (n=24), linked, unsubstituted <=> 24 UDP + Isopentadecanoyllipoteichoic acid (n=24), linked, N-acetyl-D-glucosamine  (cytosol)
   Genes: peg.1388

597. Maltodextrin glucosidase (dextrin) (rxn09989)
   5 H2O + Dextrin => 6 D-Glucose  (cytosol)
   Genes: peg.729

598. PIt6 (rxn05312), EC 2.A.20.-.-
   Phosphate [cytosol] + H+ [cytosol] => Phosphate [extracellular] + H+ [extracellular]
   Genes: peg.1757

599. Taurine-ABC transport (rxn05172), EC 3.6.3.36, 3.A.1.17.-
   H2O [cytosol] + ATP [cytosol] + Taurine [extracellular] => ADP [cytosol] + Phosphate [cytosol] + H+ [cytosol] + Taurine [cytosol]
   Genes: (peg.1032 and peg.1034) or (peg.1032 and peg.1034 and peg.607 and peg.608) or (peg.1032 and peg.1034 and peg.613) or (peg.3269 and peg.3270) or (peg.601 and peg.602 and peg.603) or (peg.607 and peg.608)

600. isotetradecanoyl-lipoteichoic acid synthesis (n=24), linked, glucose substituted (rxn10303), EC 2.4.1.52
   24 UDP-glucose + Isotetradecanoyllipoteichoic acid (n=24), linked, unsubstituted <=> 24 UDP + Isotetradecanoyllipoteichoic acid (n=24), linked, glucose substituted  (cytosol)
   Genes: peg.4653

601. (R,R)-Tartrate hydro-lyase (rxn00245), EC 4.2.1.32
   Tartrate => H2O + Oxaloacetate  (cytosol)
   Genes: peg.189 and peg.190

602. Dipeptide transport via ABC system (ala-gln) (rxn05540), EC 3.6.3.23, 3.A.1.5.-
   H2O [cytosol] + ATP [cytosol] + Ala-Gln [extracellular] => ADP [cytosol] + Phosphate [cytosol] + H+ [cytosol] + Ala-Gln [cytosol]
   Genes: (peg.351) or (peg.3897 and peg.3898 and peg.3899 and peg.3900 and peg.3901) or (peg.4844 and peg.4845 and peg.4846 and peg.4847 and peg.4848)

603. riboflavin transport in/out via proton symport (rxn05645)
   H+ [extracellular] + Riboflavin [extracellular] <=> H+ [cytosol] + Riboflavin [cytosol]
   Genes: peg.462

604. L-Isoleucine-ABC transport (rxn05179), EC 3.6.3.22
   H2O [cytosol] + ATP [cytosol] + L-Isoleucine [extracellular] => ADP [cytosol] + Phosphate [cytosol] + H+ [cytosol] + L-Isoleucine [cytosol]
   Genes: (peg.1744 and peg.1745 and peg.1746 and peg.1747 and peg.1748 and peg.1749) or (peg.2726 and peg.2727 and peg.2728 and peg.2729 and peg.2730) or (peg.4958 and peg.4959 and peg.4960 and peg.4961 and peg.4962)

605. reduced ferredoxin:dinitrogen oxidoreductase (ATP-hydrolysing) (rxn06874), EC 1.18.6.1
   16 H2O + 16 ATP + N2 + 8 Reducedferredoxin <=> 16 ADP + 16 Phosphate + 2 NH3 + 6 H+ + 8 Oxidizedferredoxin + H2  (cytosol)
   Genes: (peg.1979) or (peg.1982 and peg.1983) or (peg.609) or (peg.620) or (peg.628)

606. ATP phosphohydrolase (protein-secreting) (rxn00062), EC 3.6.1.3
   H2O + ATP => ADP + Phosphate + H+  (cytosol)
   Genes: none (spontaneous)

607. 2-Oxo-4-methyl-3-carboxypentanoate decarboxylation (rxn01208)
   H+ + 2-isopropyl-3-oxosuccinate => CO2 + 4MOP  (cytosol)
   Genes: none (spontaneous)

608. 4-Methyl-2-oxopentanoate:NAD+ oxidoreductase (rxn01207), EC 1.2.1.25
   NAD + CoA + 4MOP <=> NADH + CO2 + Isovaleryl-CoA  (cytosol)
   Genes: GAP FILLING

609. rxn04132
   H2O + 5-Hydroxyisourate => CO2 + (R)-Allantoin  (cytosol)
   Genes: none (spontaneous)

610. rxn04133
   H2O + 5-Hydroxyisourate => CO2 + (S)(+)-Allantoin_C4H6N4O3  (cytosol)
   Genes: none (spontaneous)

611. Allantoin amidohydrolase (rxn01748), EC 3.5.2.5
   H2O + (S)(+)-Allantoin_C4H6N4O3 <=> H+ + Allantoate  (cytosol)
   Genes: peg.1950

612. H2Ot5 (rxn05319)
   H2O [cytosol] => H2O [extracellular]
   Genes: none (spontaneous)

613. CO2 transport via diffusion (rxn05467)
   CO2 [extracellular] <=> CO2 [cytosol]
   Genes: none (spontaneous)

614. O2 transport via diffusion (rxn05468)
   O2 [extracellular] <=> O2 [cytosol]
   Genes: none (spontaneous)

615. L-glutamate 5-semialdehyde dehydratase (spontaneous) (rxn02374)
   L-Glutamate5-semialdehyde => H2O + H+ + 1-Pyrroline-5-carboxylate  (cytosol)
   Genes: none (spontaneous)

616. rxn05116
   H+ + 2-Amino-3-oxo-4-phosphonooxybutyrate => CO2 + 3-Amino-2-oxopropyl phosphate  (cytosol)
   Genes: none (spontaneous)

617. rxn03012, EC 3.5.99.-
   L-2-Amino-6-oxopimelate => H2O + H+ + tetrahydrodipicolinate  (cytosol)
   Genes: none (spontaneous)

618. carbamate hydro-lyase (rxn05064), EC 4.2.1.104
   2 H+ + Carbamate <=> CO2 + NH3  (cytosol)
   Genes: none (spontaneous)

619. L-2-amino-3-oxobutanoate decarboxylation (spontaneous) (rxn02666)
   H+ + L-2-Amino-acetoacetate => CO2 + Aminoacetone  (cytosol)
   Genes: none (spontaneous)

620. rxn04457
   H+ + 5-Hydroxy-2-oxo-4-ureido-2,5-dihydro-1H-imidazole-5-carboxylate => CO2 + (R)-Allantoin  (cytosol)
   Genes: none (spontaneous)

621. rxn04456, EC 4.1.1.-
   H+ + 5-Hydroxy-2-oxo-4-ureido-2,5-dihydro-1H-imidazole-5-carboxylate => CO2 + (S)(+)-Allantoin_C4H6N4O3  (cytosol)
   Genes: none (spontaneous)

622. 2-Aminoadipate 6-semialdehyde (rxn01664), EC 1.4.1.18
   2-Aminoadipate 6-semialdehyde => H2O + H+ + delta1-Piperideine-6-L-carboxylate  (cytosol)
   Genes: none (spontaneous)

623. 6-Amino-2-oxohexanoate cyclation (rxn02916)
   2-Oxo-6-aminocaproate => H2O + H+ + delta1-Piperideine-2-carboxylate  (cytosol)
   Genes: none (spontaneous)

624. Urea transport via facilitate diffusion (rxn05667)
   Urea [extracellular] <=> Urea [cytosol]
   Genes: none (spontaneous)

625. magnesium transport via ABC system (rxn10571), EC 3.6.3.2, 7.2.2.m
   H2O [cytosol] + ATP [cytosol] + Mg [extracellular] => ADP [cytosol] + Phosphate [cytosol] + H+ [cytosol] + Mg [cytosol]
   Genes: UNIVERSAL

626. Fe3+-ABC transport (rxn05195), EC 3.6.3.30, 7.2.2.e
   H2O [cytosol] + ATP [cytosol] + fe3 [extracellular] => ADP [cytosol] + Phosphate [cytosol] + H+ [cytosol] + fe3 [cytosol]
   Genes: UNIVERSAL

627. stearoyl-UDP-glucosyltransferase (monoglucosyl) (rxn10282)
   UDP-glucose + 1,2-Diacyl-sn-glycerol dioctadecanoyl <=> UDP + Monoglucosyl-1,2 distearoylglycerol  (cytosol)
   Genes: INITIAL GAP FILLING

628. stearoyl-UDP-glucosyltransferase (diglucosyl) (rxn10273)
   UDP-glucose + Monoglucosyl-1,2 distearoylglycerol <=> UDP + Diglucosyl-1,2 distearoylglycerol  (cytosol)
   Genes: INITIAL GAP FILLING

629. isoheptadecanoyl-UDP-glucosyltransferase (monoglucosyl) (rxn10283)
   UDP-glucose + 1,2-Diisoheptadecanoyl-sn-glycerol <=> UDP + Monoglucosyl-1,2 diisoheptadecanoylglycerol  (cytosol)
   Genes: INITIAL GAP FILLING

630. isoheptadecanoyl-UDP-glucosyltransferase (diglucosyl) (rxn10274)
   UDP-glucose + Monoglucosyl-1,2 diisoheptadecanoylglycerol <=> UDP + Diglucosyl-1,2 diisoheptadecanoylglycerol  (cytosol)
   Genes: INITIAL GAP FILLING

631. anteisoheptadecanoyl-UDP-glucosyltransferase (monoglucosyl) (rxn10284)
   UDP-glucose + 1,2-Dianteisoheptadecanoyl-sn-glycerol <=> UDP + Monoglucosyl-1,2 dianteisoheptadecanoylglycerol  (cytosol)
   Genes: INITIAL GAP FILLING

632. anteisoheptadecanoyl-UDP-glucosyltransferase (diglucosyl) (rxn10275)
   UDP-glucose + Monoglucosyl-1,2 dianteisoheptadecanoylglycerol <=> UDP + Diglucosyl-1,2 dianteisoheptadecanoylglycerol  (cytosol)
   Genes: INITIAL GAP FILLING

633. chorismate pyruvate-lyase (4-hydroxybenzoate-forming) (rxn00966), EC 4.1.3.40
   Chorismate => Pyruvate + 4-Hydroxybenzoate  (cytosol)
   Genes: GAP FILLING

634. glycolaldehyde:NAD+ oxidoreductase (rxn00979), EC 1.2.1.21
   H2O + NAD + Glycolaldehyde <=> NADH + 2 H+ + Glycolate  (cytosol)
   Genes: GAP FILLING

635. (S)-2-Hydroxy-acid:oxygen 2-oxidoreductase (rxn00333), EC 1.1.3.15
   O2 + Glycolate => H2O2 + Glyoxalate  (cytosol)
   Genes: peg.2840

636. Chorismate hydroxymutase (rxn01258), EC 5.4.4.2
   Chorismate <=> Isochorismate  (cytosol)
   Genes: GAP FILLING

637. rxn04454, EC 4.1.99.-
   Isochorismate => Pyruvate + SALC  (cytosol)
   Genes: peg.4281

638. 2-succinyl-5-enolpyruvyl-6-hydroxy-3-cyclohexene-1-carboxylate (rxn11702), EC 2.2.1.9
   2-Oxoglutarate + H+ + Isochorismate => CO2 + 2-Succinyl-5-enolpyruvyl-6-hydroxy-3-cyclohexene-1-carboxylate  (cytosol)
   Genes: GAP FILLING

639. 2-succinyl-6-hydroxy-2,4-cyclohexadiene-1-carboxylate synthase (rxn11703), EC 4.2.99.20
   2-Succinyl-5-enolpyruvyl-6-hydroxy-3-cyclohexene-1-carboxylate => Pyruvate + SHCHC  (cytosol)
   Genes: GAP FILLING

640. O-succinylbenzoate-CoA synthase (rxn02832), EC 4.2.1.-
   SHCHC => H2O + Succinylbenzoate  (cytosol)
   Genes: GAP FILLING

641. O-Succinylbenzoate:CoA ligase (AMP-forming) (rxn02831), EC 6.2.1.26
   ATP + CoA + H+ + Succinylbenzoate => PPi + AMP + Succinylbenzoyl-CoA  (cytosol)
   Genes: GAP FILLING

642. O-Succinylbenzoyl-CoA 1,4-dihydroxy-2-naphthoate-lyase (rxn02898), EC 4.1.3.36
   Succinylbenzoyl-CoA => CoA + 1-4-Dihydroxy-2-naphthoate  (cytosol)
   Genes: GAP FILLING

643. (S)-2-methylbutanoyl-CoA:acceptor 2,3-oxidoreductase (rxn02270), EC 1.3.99.3
   FAD + 2-Methylbutyryl-CoA <=> FADH2 + Tiglyl-CoA  (cytosol)
   Genes: GAP FILLING

644. (2S,3S)-3-Hydroxy-2-methylbutanoyl-CoA hydro-liase (rxn02934), EC 4.2.1.17
   2-methyl-3-hydroxy-butyryl-CoA <=> H2O + Tiglyl-CoA  (cytosol)
   Genes: GAP FILLING

645. 2-Octaprenyl-3-methyl-6-methoxy-1,4-benzoquinone ,NADPH2:oxygen (rxn04139), EC 1.14.13.-
   NADPH + O2 + 2-Octaprenyl-3-methyl-6-methoxy-1,4-benzoquinone => H2O + NADP + 2-Octaprenyl-3-methyl-5-hydroxy-6-methoxy-1,4-benzoquinone  (cytosol)
   Genes: GAP FILLING

646. Thiamine transport in via proton symport (rxn09657)
   H+ [extracellular] + Thiamin [extracellular] => H+ [cytosol] + Thiamin [cytosol]
   Genes: GAP FILLING

647. LYSt3r (rxn05305)
   L-Lysine [cytosol] + H+ [extracellular] <=> L-Lysine [extracellular] + H+ [cytosol]
   Genes: (peg.3119) or (peg.3350)

648. L-lysine reversible transport via proton symport (rxn09674)
   L-Lysine [extracellular] + H+ [extracellular] => L-Lysine [cytosol] + H+ [cytosol]
   Genes: peg.782

649. D-ribose transport out via ABC system (rxn05644), EC 3.A.1.2.-
   H2O [cytosol] + ATP [cytosol] + D-Ribose [cytosol] => ADP [cytosol] + Phosphate [cytosol] + H+ [cytosol] + D-Ribose [extracellular]
   Genes: peg.4882 and peg.4883 and peg.4884

650. D-Ribose ABC transport (rxn05160), EC 3.6.3.17
   H2O [cytosol] + ATP [cytosol] + D-Ribose [extracellular] => ADP [cytosol] + Phosphate [cytosol] + H+ [cytosol] + D-Ribose [cytosol]
   Genes: peg.4882 and peg.4883 and peg.4884

651. cpd00155 phosphorylase (rxn05740), EC 2.4.1.1
   Phosphate + H+ + Glycogen <=> Glucose-1-phosphate + glycogen(n-1)  (cytosol)
   Genes: (peg.283) or (peg.4823)

652. glycogen synthase (ADPGlc) (rxn08615), EC 2.4.1.21
   ADPglucose + glycogen(n-1) <=> ADP + Glycogen  (cytosol)
   Genes: peg.4824

653. Copper transport via ABC system (rxn10481)
   H2O [cytosol] + ATP [cytosol] + Cu2+ [extracellular] => ADP [cytosol] + Phosphate [cytosol] + Cu2+ [cytosol] + H+ [cytosol]
   Genes: (peg.4719) or (peg.604)

654. Copper export via ATPase (rxn05528), EC 3.6.3.-, 3.6.3.4, 3.A.3.-.-
   H2O [cytosol] + ATP [cytosol] + Cu2+ [cytosol] => ADP [cytosol] + Phosphate [cytosol] + Cu2+ [extracellular] + H+ [cytosol]
   Genes: (peg.4719) or (peg.604)